Glycolysis / Gluconeogenesis - Proteus mirabilis CYPV1
KEGG pathway pvl00010
Organism: Proteus mirabilis CYPV1 (Prokaryotes > Bacteria > Enterobacteria > Proteus)
The steps and any description are KEGG's general ones. This genome's genes are matched to them by orthology.
Only part of this genome's gene assignments is listed here.
Class: Metabolism > Carbohydrate metabolism

Glycolysis is the process of converting glucose into pyruvate and generating small amounts of ATP (energy) and NADH (reducing power). It is a central pathway that produces important precursor metabolites: six-carbon compounds of glucose-6P and fructose-6P and three-carbon compounds of glycerone-P, glyceraldehyde-3P, glycerate-3P, phosphoenolpyruvate, and pyruvate. Acetyl-CoA, another important precursor metabolite, is produced by oxidative decarboxylation of pyruvate. When the enzyme genes of this pathway are examined in completely sequenced genomes, the reaction steps of three-carbon compounds from glycerone-P to pyruvate form a conserved core module, which is found in almost all organisms and which sometimes contains operon structures in bacterial genomes. Gluconeogenesis is a synthesis pathway of glucose from noncarbohydrate precursors. It is essentially a reversal of glycolysis with minor variations of alternative paths.

Gluconeogenesis, oxaloacetate => fructose-6P (module M00003, complete in this genome):
(1) Oxaloacetate => Phosphoenolpyruvate. ATP + Oxaloacetate <=> ADP + Phosphoenolpyruvate + CO2 (R00341, EC 4.1.1.49). Catalysed by phosphoenolpyruvate carboxykinase (ATP): AOB99_16550.
(2) Phosphoenolpyruvate <=> 2-Phospho-D-glycerate. 2-Phospho-D-glycerate <=> Phosphoenolpyruvate + H2O (R00658, EC 4.2.1.11). Catalysed by enolase 1/2/3: eno (AOB99_03865).
(3) 2-Phospho-D-glycerate <=> 3-Phospho-D-glycerate (R01518, EC 5.4.2.11). Catalysed by 2,3-bisphosphoglycerate-dependent phosphoglycerate mutase: gpmA (AOB99_05330); 2,3-bisphosphoglycerate-dependent phosphoglycerate mutase: AOB99_02850.
(4) 3-Phospho-D-glycerate <=> 3-Phospho-D-glyceroyl phosphate. ATP + 3-Phospho-D-glycerate <=> ADP + 3-Phospho-D-glyceroyl phosphate (R01512, EC 2.7.2.3). Catalysed by phosphoglycerate kinase: AOB99_03975.
(5) 3-Phospho-D-glyceroyl phosphate <=> D-Glyceraldehyde 3-phosphate. D-Glyceraldehyde 3-phosphate + Orthophosphate + NAD+ <=> 3-Phospho-D-glyceroyl phosphate + NADH + H+ (R01061, EC 1.2.1.12). Catalysed by glyceraldehyde 3-phosphate dehydrogenase (phosphorylating): AOB99_09445.
(6) D-Glyceraldehyde 3-phosphate <=> Glycerone phosphate (R01015, EC 5.3.1.1). Catalysed by triosephosphate isomerase (TIM): AOB99_00375.
(7) Glycerone phosphate + D-Glyceraldehyde 3-phosphate <=> D-Fructose 1,6-bisphosphate. D-Fructose 1,6-bisphosphate <=> Glycerone phosphate + D-Glyceraldehyde 3-phosphate (R01068, EC 4.1.2.13). Catalysed by fructose-bisphosphate aldolase, class II: AOB99_03980; fructose-bisphosphate aldolase, class I: AOB99_09915.
(8) D-Fructose 1,6-bisphosphate => D-Fructose 6-phosphate. D-Fructose 1,6-bisphosphate + H2O <=> D-Fructose 6-phosphate + Orthophosphate (R00762, EC 3.1.3.11). Catalysed by fructose-1,6-bisphosphatase II: AOB99_09570.

Pyruvate oxidation, pyruvate => acetyl-CoA (module M00307, complete in this genome):
(1) Pyruvate + Thiamin diphosphate => 2-(alpha-Hydroxyethyl)thiamine diphosphate. Pyruvate + Thiamin diphosphate <=> 2-(alpha-Hydroxyethyl)thiamine diphosphate + CO2 (R00014, EC 1.2.4.1). Catalysed by pyruvate dehydrogenase E1 component: aceE (AOB99_12065).
(2) 2-(alpha-Hydroxyethyl)thiamine diphosphate + Enzyme N6-(lipoyl)lysine <=> [Dihydrolipoyllysine-residue acetyltransferase] S-acetyldihydrolipoyllysine + Thiamin diphosphate (R03270, EC 1.2.4.1). Catalysed by pyruvate dehydrogenase E1 component: aceE.
(3) [Dihydrolipoyllysine-residue acetyltransferase] S-acetyldihydrolipoyllysine <=> Acetyl-CoA + Enzyme N6-(dihydrolipoyl)lysine. Acetyl-CoA + Enzyme N6-(dihydrolipoyl)lysine <=> CoA + [Dihydrolipoyllysine-residue acetyltransferase] S-acetyldihydrolipoyllysine (R02569, EC 2.3.1.12). Catalysed by pyruvate dehydrogenase E2 component (dihydrolipoyllysine-residue acetyltransferase): aceF (AOB99_12060).
- Alternative to steps 1-3: Pyruvate => Acetyl-CoA. Pyruvate + CoA + NAD+ <=> Acetyl-CoA + CO2 + NADH + H+ (R00209, EC 1.2.1.104). Catalysed by pyruvate dehydrogenase E1 component: aceE; dihydrolipoyl dehydrogenase: AOB99_12055; pyruvate dehydrogenase E2 component (dihydrolipoyllysine-residue acetyltransferase): aceF.
(4) Enzyme N6-(dihydrolipoyl)lysine <=> Enzyme N6-(lipoyl)lysine. Enzyme N6-(dihydrolipoyl)lysine + NAD+ <=> Enzyme N6-(lipoyl)lysine + NADH + H+ (R07618, EC 1.8.1.4). Catalysed by dihydrolipoyl dehydrogenase: AOB99_12055.

Glycolysis (Embden-Meyerhof pathway), glucose => pyruvate (module M00001, partly present):
(1) alpha-D-Glucose => alpha-D-Glucose 6-phosphate. Reaction R01786 or R02189 or R09085.
(2) alpha-D-Glucose 6-phosphate <=> D-Fructose 6-phosphate (R13199, EC 5.3.1.9). Catalysed by glucose-6-phosphate isomerase: pgi (AOB99_15005).
(3) D-Fructose 6-phosphate => D-Fructose 1,6-bisphosphate. ATP + D-Fructose 6-phosphate <=> ADP + D-Fructose 1,6-bisphosphate (R00756, EC 2.7.1.11). Catalysed by 6-phosphofructokinase 1: AOB99_00365.
(4) D-Fructose 1,6-bisphosphate <=> Glycerone phosphate + D-Glyceraldehyde 3-phosphate. Reaction R01068 (AOB99_03980, AOB99_09915), as in step 7 of module M00003.
(5) Glycerone phosphate <=> D-Glyceraldehyde 3-phosphate. Reaction R01015 (AOB99_00375), as in step 6 of module M00003.
(6) D-Glyceraldehyde 3-phosphate <=> 3-Phospho-D-glyceroyl phosphate. Reaction R01061 (AOB99_09445), as in step 5 of module M00003.
(7) 3-Phospho-D-glyceroyl phosphate <=> 3-Phospho-D-glycerate. Reaction R01512 (AOB99_03975), as in step 4 of module M00003.
(8) 3-Phospho-D-glycerate <=> 2-Phospho-D-glycerate. Reaction R01518 (gpmA, AOB99_02850), as in step 3 of module M00003.
(9) 2-Phospho-D-glycerate <=> Phosphoenolpyruvate. Reaction R00658 (eno), as in step 2 of module M00003.
(10) Phosphoenolpyruvate => Pyruvate. ATP + Pyruvate <=> ADP + Phosphoenolpyruvate (R00200, EC 2.7.1.40). Catalysed by pyruvate kinase: AOB99_07695, AOB99_08960, AOB99_14030.

Further reactions:
- alpha-D-Glucose <=> beta-D-Glucose (R01602, EC 5.1.3.3). Catalysed by aldose 1-epimerase: AOB99_11760.
- alpha-D-Glucose 6-phosphate <=> beta-D-Glucose 6-phosphate (R02739, EC 5.1.3.15, 5.3.1.9). Catalysed by glucose-6-phosphate 1-epimerase: AOB99_09450; glucose-6-phosphate isomerase: pgi.
- alpha-D-Glucose 6-phosphate <=> beta-D-Fructose 6-phosphate (R02740, EC 5.3.1.9). Catalysed by glucose-6-phosphate isomerase: pgi.
- Pyruvate <=> Phosphoenolpyruvate. ATP + Pyruvate + H2O <=> AMP + Phosphoenolpyruvate + Orthophosphate (R00199, EC 2.7.9.2). Catalysed by pyruvate, water dikinase: AOB99_09040.
- Acetate => Acetyl-CoA. ATP + Acetate + CoA <=> AMP + Diphosphate + Acetyl-CoA (R00235, EC 6.2.1.1). Catalysed by acetyl-CoA synthetase: AOB99_16665.
- Acetaldehyde <=> Acetate. Acetaldehyde + NAD+ + H2O <=> Acetate + NADH + H+ (R00710, EC 1.2.1.3). Catalysed by aldehyde dehydrogenase (NAD+): AOB99_12375.
- Ethanol <=> Acetaldehyde. Ethanol + NAD+ <=> Acetaldehyde + NADH + H+ (R00754, EC 1.1.1.1). Catalysed by S-(hydroxymethyl)glutathione dehydrogenase / alcohol dehydrogenase: AOB99_05015; acetaldehyde dehydrogenase / alcohol dehydrogenase: AOB99_09350; alcohol dehydrogenase: AOB99_05685.
- D-Glucose 1-phosphate => alpha-D-Glucose. D-Glucose 1-phosphate + H2O <=> alpha-D-Glucose + Orthophosphate (R00947, EC 3.1.3.10). Catalysed by glucose-1-phosphatase: AOB99_15620.
- D-Glucose 1-phosphate <=> alpha-D-Glucose 6-phosphate (R00959, EC 5.4.2.2). Catalysed by phosphoglucomutase: AOB99_05120.
- D-Glucose => alpha-D-Glucose 6-phosphate. Protein N(pi)-phospho-L-histidine + D-Glucose <=> Protein histidine + alpha-D-Glucose 6-phosphate (R02738, EC 2.7.1.199). Catalysed by sugar PTS system EIIA component: AOB99_11215; glucose PTS system EIICB or EIICBA component: AOB99_13405; maltose/glucose PTS system EIICB component: AOB99_16145.
- Salicin => Salicin 6-phosphate. Protein N(pi)-phospho-L-histidine + Salicin <=> Protein histidine + Salicin 6-phosphate (R04394, EC 2.7.1.-). Catalysed by sugar PTS system EIIA component: AOB99_11215.
- Salicin 6-phosphate => beta-D-Glucose 6-phosphate. Salicin 6-phosphate + H2O <=> Salicyl alcohol + beta-D-Glucose 6-phosphate (R05134, EC 3.2.1.86). Catalysed by 6-phospho-beta-glucosidase: AOB99_15995.
- Arbutin => Arbutin 6-phosphate. Protein N(pi)-phospho-L-histidine + Arbutin <=> Protein histidine + Arbutin 6-phosphate (R05132, EC 2.7.1.-). Catalysed by sugar PTS system EIIA component: AOB99_11215.
- Arbutin 6-phosphate => beta-D-Glucose 6-phosphate. Arbutin 6-phosphate + H2O <=> Hydroquinone + beta-D-Glucose 6-phosphate (R05133, EC 3.2.1.86). Catalysed by 6-phospho-beta-glucosidase: AOB99_15995.

Modules complete in this genome:
- Glycolysis, core module involving three-carbon compounds (M00002)
- Gluconeogenesis, oxaloacetate => fructose-6P (M00003)
- Pyruvate oxidation, pyruvate => acetyl-CoA (M00307)
